iJL208 with inactive CHTNDAe (jclachance/iJL208): Exchange and demand reactions
Organism: an organism or community that the file does not name
1 reaction.

Boundary reactions, cytosol, closed by default: magnesium.